De Novo Triacylglycerol Biosynthesis TG(i-21:0/12:0/19:0) (PW166077)

Organism: Bos taurus
Category: Metabolic
Propagated by homology from PW041649

Description:
A triglyceride (TG, triacylglycerol, TAG, or triacylglyceride) is an ester derived from glycerol and three fatty acids. Triglycerides are the main constituents of body fat in humans and other animals, as well as vegetable fat. They are also present in the blood to enable the bidirectional transference of adipose fat and blood glucose from the liver, and are a major component of human skin oils. (Wikipedia) De novo biosynthesis of triglycerides is also known as the phosphatidic acid pathway, and it is mainly associated with the liver and adipose tissue. All membrane-localized enzymes are coloured dark green in the image. First, dihydroxyacetone phosphate (or glycerone phosphate) from glycolysis is used by the cytosolic enzyme glycerol-3-phosphate dehydrogenase [NAD(+)] to synthesize sn-glycerol 3-phosphate. Second, the mitochondrial outer membrane enzyme glycerol-3-phosphate acyltransferase esterifies an acyl-group to the sn-1 position of sn-glycerol 3-phosphate to form 1-acyl-sn-glycerol 3-phosphate (lysophosphatidic acid or LPA). The next three steps are localized to the endoplasmic reticulum membrane. The enzyme 1-acyl-sn-glycerol-3-phosphate acyltransferase converts LPA into phosphatidic acid (1,2-diacyl-sn-glycerol 3-phosphate) by esterifying an acyl-group to the sn-2 position of the glycerol backbone. Next, magnesium-dependent phosphatidate phosphatase catalyzes the conversion of phosphatidic acid into diacylglycerol. Last, the enzyme diacylglycerol O-acyltransferase synthesizes triacylglycerol from diacylglycerol and a fatty acyl-CoA.

Reactions among these elements:
1. Dihydroxyacetone phosphate + NADH => Glycerol 3-phosphate + NAD; catalysed by Glycerol-3-phosphate dehydrogenase [NAD(+)], cytoplasmic (GPD1)
2. Isoheneicosanoyl-CoA + Glycerol 3-phosphate => Coenzyme A + LysoPA(i-21:0/0:0); catalysed by Glycerol-3-phosphate acyltransferase (GNPAT)
3. LysoPA(i-21:0/0:0) + Lauroyl-CoA => Coenzyme A + PA(i-21:0/12:0); catalysed by 1-Acyl-sn-glycerol-3-phosphate acyltransferase (AGPAT1)
4. PA(i-21:0/12:0) + Water => DG(i-21:0/12:0/0:0) + Phosphate; catalysed by Phosphatidate phosphatase
5. DG(i-21:0/12:0/0:0) + Nonadecanoyl-CoA => TG(i-21:0/12:0/19:0) + Coenzyme A; catalysed by Diacylglycerol O-acyltransferase

Proteins:
Glycerol-3-phosphate dehydrogenase [NAD(+)], cytoplasmic (GPD1, Q5EA88)

Metabolites:
Coenzyme A; DG(i-21:0/12:0/0:0); Dihydroxyacetone phosphate; Glycerol 3-phosphate; Hydrogen Ion; Isoheneicosanoyl-CoA; Lauroyl-CoA; LysoPA(i-21:0/0:0); NAD; NADH; Nonadecanoyl-CoA; PA(i-21:0/12:0); Phosphate; TG(i-21:0/12:0/19:0); Water